NAD metabolism in Enterococcus faecalis B2802
Subsystem of AGORA2 Enterococcus faecalis B2802, a genome-scale metabolic model of Enterococcus faecalis B2802, version 2.01. It holds 11 reactions and 9 genes.

- ATP + NAD+ → ADP + H+ + NADP+ in the cytosol. NAD Kinase (EC 2.7.1.23), encoded by SOM_RS15730. Rhea 18632; KEGG R00104; MetaNetX MNXR101882.
- dTTP + NAD+ → dTDP + H+ + NADP+ in the cytosol. NAD kinase (dTTP) (EC 2.7.1.23), encoded by SOM_RS15730. MetaNetX MNXR94325.
- Hydrogen peroxide + H+ + NADH → 2 H2O + NAD+ in the cytosol. NADH peroxidase, encoded by SOM_RS12625.
- phosphate + N-Ribosylnicotinamide ⇌ H+ + Nicotinamide + alpha-D-Ribose 1-phosphate in the cytosol. Purine-Nucleoside Phosphorylase (EC 2.4.2.-, 2.4.2.1), encoded by (SOM_RS04755 or SOM_RS04750) or SOM_RS04750. KEGG R02294; MetaNetX MNXR103048.
- H2O + Nicotinamide → Nicotinate + Ammonium in the cytosol. nicotinamidase (EC 3.5.1.19), encoded by SOM_RS18710. MetaNetX MNXR83458.
- H+ + Nicotinate + 5-Phospho-alpha-D-ribose 1-diphosphate → Nicotinate D-ribonucleotide + Diphosphate in the cytosol. NAPRTase (EC 2.4.2.11), encoded by SOM_RS15530. MetaNetX MNXR101910.
- ATP + H+ + Nicotinate D-ribonucleotide → Deamino-NAD+ + Diphosphate in the cytosol. Nicotinate-Nucleotide Adenylyltransferase (EC 2.7.7.1, 2.7.7.18), encoded by 1157390.3.2730_4.peg. Rhea 22863; KEGG R03005; MetaNetX MNXR101978.
- ATP + Deamino-NAD+ + Ammonium → AMP + H+ + NAD+ + Diphosphate in the cytosol. NAD synthase (nh3) (EC 6.3.1.5, 6.3.5.1), encoded by 1157390.3.2502.peg. Rhea 21191; KEGG R00189; MetaNetX MNXR101897.
- 5,6-Dimethylbenzimidazole + Nicotinate D-ribonucleotide → N1-(5-Phospho-alpha-D-ribosyl)-5,6-dimethylbenzimidazole + H+ + Nicotinate in the cytosol. Nicotinate-nucleotide dimethylbenzimidazole phosphoribosyltransferase (EC 2.4.2.21), no gene assigned. MetaNetX MNXR3837.
- H+ + Nicotinate + alpha-D-Ribose 1-phosphate ⇌ Nicotinate D-ribonucleoside + phosphate in the cytosol. nucleotide phosphatase (EC 2.4.2.1), encoded by SOM_RS04755 or SOM_RS04750. MetaNetX MNXR3856.
- H2O + Nicotinate D-ribonucleotide → Nicotinate D-ribonucleoside + phosphate in the cytosol. Nicotinate D-Ribonucleotide Phosphohydrolase (EC 3.1.3.-, 3.1.3.5), encoded by SOM_RS04375. Rhea 30938; KEGG R03346; MetaNetX MNXR102027.